Pathway: Biotin metabolism - Labrenzia sp. CP4
KEGG pathway lap00780
Organism: Labrenzia sp. CP4 (Prokaryotes > Bacteria > Alphaproteobacteria > Labrenzia)
The steps and any description are KEGG's general ones. This genome's genes are matched to them by orthology.
Only part of this genome's gene assignments is listed here.
Class: Metabolism > Metabolism of cofactors and vitamins

Biotin (vitamin H or vitamin B7) is the essential cofactor of biotin-dependent carboxylases, such as pyruvate carboxylase and acetyl-CoA carboxylase. Mammals cannot synthesize biotin, while in bacteria, fungi, and plants it is synthesized from pimelate thioester through different pathways. In E. coli and many organisms, pimelate thioester is derived from malonyl-ACP. The pathway starts with the methylation to malonyl-ACP methyl ester, followed by the fatty acid chain elongation cycle to form pimeloyl-ACP methyl ester, which is then demethylated to form pimeloyl-ACP. Pimeloyl-ACP is converted to biotin through the final four steps in the biotin bicyclic ring assembly, which are conserved among biotin-producing organisms. In B. subtilis, biotin is derived from pimeloyl-ACP formed by oxidative cleavage of long-chain acyl-ACPs. Some bacteria synthesize biotin from pimeloyl-CoA derived from pimelate. Biotin is covalently attached to biotin-dependent carboxylase by biotin protein ligase, also known as holocarboxylase synthase in mammals, to form an active holocarboxylase. After degradation of the biotinylated carboxylase into biocytin, it is further degraded by biotinidase to release free biotin, which is recycled in holocarboxylase synthesis. Biotin is catabolized by beta-oxidation of the valeric acid side chain or oxidation of sulfur in the heterocyclic ring.

Pimeloyl-ACP biosynthesis, BioC-BioH pathway, malonyl-ACP => pimeloyl-ACP (module M00572, partly present):
1. Malonyl-[acyl-carrier protein] => Malonyl-[acp] methyl ester. Reaction R09543.
2. Malonyl-[acp] methyl ester => 3-Ketoglutaryl-[acp] methyl ester. Malonyl-[acp] methyl ester + Malonyl-[acyl-carrier protein] <=> 3-Ketoglutaryl-[acp] methyl ester + CO2 + Acyl-carrier protein (R10115, EC 2.3.1.179, 2.3.1.41). Catalysed by 3-oxoacyl-[acyl-carrier-protein] synthase I: ACP90_00770; 3-oxoacyl-[acyl-carrier-protein] synthase II: ACP90_17240, ACP90_19960.
3. 3-Ketoglutaryl-[acp] methyl ester => 3-Hydroxyglutaryl-[acp] methyl ester. 3-Ketoglutaryl-[acp] methyl ester + NADPH + H+ <=> 3-Hydroxyglutaryl-[acp] methyl ester + NADP+ (R10116, EC 1.1.1.100). Catalysed by 3-oxoacyl-[acyl-carrier protein] reductase: ACP90_01860, ACP90_10050, ACP90_17250, fabG (ACP90_18635), ACP90_19090.
4. 3-Hydroxyglutaryl-[acp] methyl ester => Enoylglutaryl-[acp] methyl ester. 3-Hydroxyglutaryl-[acp] methyl ester <=> Enoylglutaryl-[acp] methyl ester + H2O (R10117, EC 4.2.1.59). Catalysed by 3-hydroxyacyl-[acyl-carrier-protein] dehydratase: ACP90_13880.
5. Enoylglutaryl-[acp] methyl ester => Glutaryl-[acp] methyl ester. Enoylglutaryl-[acp] methyl ester + NADPH + H+ <=> Glutaryl-[acp] methyl ester + NADP+ (R10118, EC 1.3.1.10). Catalysed by enoyl-[acyl-carrier protein] reductase I: ACP90_00775, ACP90_20020, ACP90_22240.
6. Glutaryl-[acp] methyl ester => 3-Ketopimeloyl-[acp] methyl ester. Glutaryl-[acp] methyl ester + Malonyl-[acyl-carrier protein] <=> 3-Ketopimeloyl-[acp] methyl ester + CO2 + Acyl-carrier protein (R10119, EC 2.3.1.179, 2.3.1.41). Catalysed by 3-oxoacyl-[acyl-carrier-protein] synthase I: ACP90_00770; 3-oxoacyl-[acyl-carrier-protein] synthase II: ACP90_17240, ACP90_19960.
7. 3-Ketopimeloyl-[acp] methyl ester => 3-Hydroxypimeloyl-[acp] methyl ester. 3-Ketopimeloyl-[acp] methyl ester + NADPH + H+ <=> 3-Hydroxypimeloyl-[acp] methyl ester + NADP+ (R10120, EC 1.1.1.100). Catalysed by 3-oxoacyl-[acyl-carrier protein] reductase: ACP90_01860, ACP90_10050, ACP90_17250, fabG, ACP90_19090.
8. 3-Hydroxypimeloyl-[acp] methyl ester => Enoylpimeloyl-[acp] methyl ester. 3-Hydroxypimeloyl-[acp] methyl ester <=> Enoylpimeloyl-[acp] methyl ester + H2O (R10121, EC 4.2.1.59). Catalysed by 3-hydroxyacyl-[acyl-carrier-protein] dehydratase: ACP90_13880.
9. Enoylpimeloyl-[acp] methyl ester => Pimeloyl-[acyl-carrier protein] methyl ester. Enoylpimeloyl-[acp] methyl ester + NADPH + H+ <=> Pimeloyl-[acyl-carrier protein] methyl ester + NADP+ (R10122, EC 1.3.1.10). Catalysed by enoyl-[acyl-carrier protein] reductase I: ACP90_00775, ACP90_20020, ACP90_22240.
10. Pimeloyl-[acyl-carrier protein] methyl ester => Pimeloyl-[acyl-carrier protein]. Pimeloyl-[acyl-carrier protein] methyl ester + H2O <=> Pimeloyl-[acyl-carrier protein] + Methanol (R09725, EC 3.1.1.85). Catalysed by pimeloyl-[acyl-carrier protein] methyl ester esterase: ACP90_05535.

Further reactions:
Biotin => Biotinyl-5'-AMP. ATP + Biotin <=> Diphosphate + Biotinyl-5'-AMP (R01074, EC 6.3.4.15). Catalysed by BirA family transcriptional regulator, biotin operon repressor / biotin---[acetyl-CoA-carboxylase] ligase: ACP90_13745.
Biotinyl-5'-AMP => Holo-[carboxylase]. Biotinyl-5'-AMP + Apo-[carboxylase] <=> AMP + Holo-[carboxylase] (R05145, EC 6.3.4.15). Catalysed by BirA family transcriptional regulator, biotin operon repressor / biotin---[acetyl-CoA-carboxylase] ligase: ACP90_13745.
